Methane metabolism in Escherichia coli 99 0848
Subsystem of AGORA2 Escherichia coli 99 0848, a genome-scale metabolic model of Escherichia coli 99 0848, version 2.01. It holds 5 reactions and 6 genes.

1. 6-phospho-3-hexuloisomerase, EC 5.3.1.27
   D-arabino-6-Phospho-hex-3-ulose <=> D-Fructose 6-phosphate  (cytosol)
   Genes: EC990848_RS03780 or WP_001149589.1

2. alpha,beta-Dihydroxyethyl-TPP:formaldehyde glycolaldehydetransferase
   alpha,beta-Dihydroxyethyl-ThDP + formaldehyde <=> glycerone + H+ + Thiamine diphosphate  (cytosol)
   Genes: WP_000006821.1

3. D-Xylulose-5-phosphate:formaldehyde glycolaldehydetransferase
   formaldehyde + D-xylulose 5-phosphate(2-) <=> glycerone + Glyceraldehyde 3-phosphate  (cytosol)
   Genes: WP_000006821.1

4. formaldehyde dehydrogenase, EC 1.1.1, 1.1.1.284
   hydroxymethylglutathione + NAD+ <=> S-formylglutathionate(1-) + H+ + NADH  (cytosol)
   Genes: WP_000842102.1 or EC990848_RS20975

5. S-(hydroxymethyl)glutathione:NADP+ oxidoreductase, EC 1.1.1.284
   S-(hydroxymethyl)glutathione(1-) + NADP+ <=> S-formylglutathionate(1-) + H+ + NADPH  (cytosol)
   Genes: WP_000646142.1 or (EC990848_RS20975 or WP_000842102.1)

Genes: EC990848_RS03780, WP_001149589.1, WP_000006821.1, WP_000842102.1, EC990848_RS20975, WP_000646142.1